Path2Models BMID000000140455: Taurine and hypotaurine metabolism
Organism: Intrasporangium calvum (strain ATCC 23552 / DSM 43043 / JCM 3097 / NBRC 12989 / 7 KIP)
6 reactions and 15 genes.
The model assigns no subsystems; reactions are grouped by the KEGG pathway of their KEGG reaction, so a group may be only a fragment of its pathway. Arrows are two-way because the pipeline did not curate directions.

1. L-Alanine:NAD+ oxidoreductase (deaminating), EC 1.4.1.1
   H2O + L-alanine zwitterion + NAD(+) <=> H(+) + NADH(2-) + NH4(+) + pyruvate  (intracellular)
   Genes: Intca_1842 or Intca_3322 or MetaCyc_GH9U_2630_MONOMER or MetaCyc_GH9U_1874_MONOMER

2. L-glutamate:NAD+ oxidoreductase (deaminating), EC 1.4.1.2, 1.4.1.3, 1.4.1.4
   H2O + NAD(+) + L-glutamate <=> H(+) + NADH(2-) + NH4(+) + 2-oxoglutarate  (intracellular)
   Genes: Intca_2483 or Intca_2733 or Intca_1644 or Intca_1645 or MetaCyc_GH9U_2527_MONOMER

3. taurine:2-oxoglutarate aminotransferase, EC 2.6.1.55
   2-oxoglutarate + taurine <=> sulfoacetaldehyde + L-glutamate  (intracellular)
   Genes: Intca_1760

4. acetyl-CoA:phosphate acetyltransferase, EC 2.3.1.8
   CoA + acetyl phosphate(2-) <=> acetyl-CoA(4-) + phosphate  (intracellular)
   Genes: Intca_0705 or MetaCyc_GH9U_719_MONOMER

5. (5-L-glutamyl)-peptide:taurine 5-glutamyltransferase, EC 2.3.2.2
   taurine + (5-L-Glutamyl)-peptide <=> a peptide + 5-Glutamyl-taurine  (intracellular)
   Genes: Intca_1427

6. ATP:acetate phosphotransferase, EC 2.7.2.1, 2.7.2.15
   acetyl phosphate(2-) + ADP <=> acetate + ATP  (intracellular)
   Genes: Intca_0704 or MetaCyc_GH9U_718_MONOMER

Genes: Intca_1842, Intca_3322, MetaCyc_GH9U_2630_MONOMER, MetaCyc_GH9U_1874_MONOMER, Intca_2483, Intca_2733, Intca_1644, Intca_1645, MetaCyc_GH9U_2527_MONOMER, Intca_0705, MetaCyc_GH9U_719_MONOMER, Intca_1427, Intca_0704, MetaCyc_GH9U_718_MONOMER, Intca_1760